Pathway: Phenylalanine, tyrosine and tryptophan biosynthesis - Chlamydia trachomatis F/SW5
KEGG pathway cfw00400
Organism: Chlamydia trachomatis F/SW5 (Prokaryotes > Bacteria > Chlamydiota > Chlamydia)
Projected from a reference pathway through KEGG orthologs, so not all of it need apply to this organism.
Class: Metabolism > Amino acid metabolism

Shikimate pathway, phosphoenolpyruvate + erythrose-4P => chorismate (module M00022, complete in this genome):
1) Phosphoenolpyruvate + D-Erythrose 4-phosphate => 2-Dehydro-3-deoxy-D-arabino-heptonate 7-phosphate. Phosphoenolpyruvate + D-Erythrose 4-phosphate + H2O <=> 2-Dehydro-3-deoxy-D-arabino-heptonate 7-phosphate + Orthophosphate (R01826, EC 2.5.1.54). Catalysed by 3-deoxy-7-phosphoheptulonate synthase: aroG (FSW5_3871).
2) 2-Dehydro-3-deoxy-D-arabino-heptonate 7-phosphate => 3-Dehydroquinate. 2-Dehydro-3-deoxy-D-arabino-heptonate 7-phosphate <=> 3-Dehydroquinate + Orthophosphate (R03083, EC 4.2.3.4). Catalysed by 3-dehydroquinate synthase: aroB (FSW5_3741).
3) 3-Dehydroquinate <=> 3-Dehydroshikimate. 3-Dehydroquinate <=> 3-Dehydroshikimate + H2O (R03084, EC 4.2.1.10). Catalysed by 3-dehydroquinate dehydratase / shikimate dehydrogenase: aroE (FSW5_3751).
4) 3-Dehydroshikimate <=> Shikimate. Shikimate + NADP+ <=> 3-Dehydroshikimate + NADPH + H+ (R02413, EC 1.1.1.25). Catalysed by 3-dehydroquinate dehydratase / shikimate dehydrogenase: aroE.
5) Shikimate => Shikimate 3-phosphate. ATP + Shikimate <=> ADP + Shikimate 3-phosphate (R02412, EC 2.7.1.71). Catalysed by shikimate kinase: aroL (FSW5_3721).
6) Shikimate 3-phosphate <=> 5-O-(1-Carboxyvinyl)-3-phosphoshikimate. Phosphoenolpyruvate + Shikimate 3-phosphate <=> Orthophosphate + 5-O-(1-Carboxyvinyl)-3-phosphoshikimate (R03460, EC 2.5.1.19). Catalysed by 3-phosphoshikimate 1-carboxyvinyltransferase: aroA (FSW5_3711).
7) 5-O-(1-Carboxyvinyl)-3-phosphoshikimate => Chorismate. 5-O-(1-Carboxyvinyl)-3-phosphoshikimate <=> Chorismate + Orthophosphate (R01714, EC 4.2.3.5). Catalysed by chorismate synthase: aroC (FSW5_3731).

Further reactions:
  Indoleglycerol phosphate <=> L-Tryptophan. L-Serine + Indoleglycerol phosphate <=> L-Tryptophan + D-Glyceraldehyde 3-phosphate + H2O (R02722, EC 4.2.1.20). Catalysed by tryptophan synthase alpha chain: trpA (FSW5_1721); tryptophan synthase beta chain: trpB (FSW5_1711).
  Phenylpyruvate <=> L-Phenylalanine. L-Phenylalanine + 2-Oxoglutarate <=> Phenylpyruvate + L-Glutamate (R00694, EC 2.6.1.1). Catalysed by aspartate aminotransferase: aspC (FSW5_6481).
  3-(4-Hydroxyphenyl)pyruvate <=> L-Tyrosine. L-Tyrosine + 2-Oxoglutarate <=> 3-(4-Hydroxyphenyl)pyruvate + L-Glutamate (R00734, EC 2.6.1.1). Catalysed by aspartate aminotransferase: aspC.
  Indoleglycerol phosphate <=> Indole. Indoleglycerol phosphate <=> Indole + D-Glyceraldehyde 3-phosphate (R02340, EC 4.2.1.20). Catalysed by tryptophan synthase alpha chain: trpA; tryptophan synthase beta chain: trpB.
  Indole => L-Tryptophan. L-Serine + Indole <=> L-Tryptophan + H2O (R00674, EC 4.2.1.20). Catalysed by tryptophan synthase alpha chain: trpA; tryptophan synthase beta chain: trpB.

Compounds on the reference map, across all species:
Phosphoenolpyruvate; L-Tryptophan; L-Phenylalanine; L-Tyrosine; Anthranilate; 5-Phospho-alpha-D-ribose 1-diphosphate; Phenylpyruvate; 3,4-Dihydroxybenzoate; Chorismate; Prephenate; D-Erythrose 4-phosphate; Quinate; D-Fructose 1,6-bisphosphate; L-Aspartate 4-semialdehyde; Indole; Shikimate; 3-Hydroxybenzoate; L-Arogenate; 3-Dehydroquinate; D-Fructose 1-phosphate; 3-(4-Hydroxyphenyl)pyruvate; 5-O-(1-Carboxyvinyl)-3-phosphoshikimate; 1-(2-Carboxyphenylamino)-1-deoxy-D-ribulose 5-phosphate; 3-Dehydroshikimate; Shikimate 3-phosphate; Indoleglycerol phosphate; N-(5-Phospho-D-ribosyl)anthranilate; 2-Dehydro-3-deoxy-D-arabino-heptonate 7-phosphate; 6-Deoxy-5-ketofructose 1-phosphate; 2-Amino-3,7-dideoxy-D-threo-hept-6-ulosonic acid; L-Homophenylalanine; 2-Oxo-4-phenylbutyric acid; 2-Benzylmalic acid; 3-Benzylmalic acid; (4R,5R)-4,5-Dihydroxycyclohexa-1(6),2-diene-1-carboxylate

Modules complete in this genome:
  Shikimate pathway, phosphoenolpyruvate + erythrose-4P => chorismate (M00022)

Related pathways:
  Glycolysis / Gluconeogenesis; Pentose phosphate pathway; Ubiquinone and other terpenoid-quinone biosynthesis; Carbon fixation by Calvin cycle; Folate biosynthesis
